One subsystem of Bacteroides_ovatus_MODEL (pavan-kumar-s/community_modelling), a genome-scale metabolic model of Bacteroides ovatus: 19 reactions and 37 genes.
The model file names no subsystems; reactions are grouped by the subsystem or pathway that their identifiers have in BiGG, VMH, KEGG or MetaCyc, so a group may be only a fragment of its pathway.

reaction | equation | compartment | EC | gene rule | PMID
Carbon-dioxide:ammonia ligase (ADP-forming,carbamate-phosphorylating) | H2O + 2 ATP + CO2 + NH3 → 2 ADP + Phosphate + 3 H+ + Carbamoylphosphate | cytosol | 6.3.4.16 | Bacteroides_ovatus.CDS.2772 | -
L-Aspartic acid:oxygen oxidoreductase (deaminating) | H2O + O2 + L-Aspartate → NH3 + H2O2 + Oxaloacetate | cytosol | 1.4.3.16, 1.4.3.2 | Bacteroides_ovatus.CDS.358 | -
L-Aspartate:2-oxoglutarate aminotransferase | 2-Oxoglutarate + L-Aspartate ⇌ L-Glutamate + Oxaloacetate | cytosol | 2.6.1.1 | Bacteroides_ovatus.CDS.618 or Bacteroides_ovatus.CDS.1118 or Bacteroides_ovatus.CDS.5164 or (Bacteroides_ovatus.CDS.1091 and Bacteroides_ovatus.CDS.3159 and Bacteroides_ovatus.CDS.5164) | -
L-Alanine:2-oxoglutarate aminotransferase | 2-Oxoglutarate + L-Alanine ⇌ Pyruvate + L-Glutamate | cytosol | 2.6.1.2 | Bacteroides_ovatus.CDS.3826 | -
L-Alanine:NAD+ oxidoreductase (deaminating) | H2O + NAD + L-Alanine ⇌ NADH + NH3 + Pyruvate + H+ | cytosol | 1.4.1.1 | Bacteroides_ovatus.CDS.3762 | -
L-glutamine:D-fructose-6-phosphate isomerase (deaminating) | L-Glutamine + D-fructose-6-phosphate ⇌ L-Glutamate + D-Glucosamine phosphate | cytosol | 2.6.1.16 | Bacteroides_ovatus.CDS.3970 and Bacteroides_ovatus.CDS.2833 | -
L-Glutamate:NAD+ oxidoreductase (deaminating) | H2O + NAD + L-Glutamate ⇌ NADH + NH3 + 2-Oxoglutarate + H+ | cytosol | 1.4.1.2, 1.4.1.4, 1.4.1.3 | Bacteroides_ovatus.CDS.4295 and Bacteroides_ovatus.CDS.4283 | -
L-Glutamate:NADP+ oxidoreductase (deaminating) | H2O + NADP + L-Glutamate ⇌ NADPH + NH3 + 2-Oxoglutarate + H+ | cytosol | 1.4.1.4, 1.4.1.3 | (Bacteroides_ovatus.CDS.1047 and Bacteroides_ovatus.CDS.2778 and Bacteroides_ovatus.CDS.2834 and Bacteroides_ovatus.CDS.896 and Bacteroides_ovatus.CDS.800) or Bacteroides_ovatus.CDS.2835 or Bacteroides_ovatus.CDS.4283 | -
L-Glutamate:NADP+ oxidoreductase (transaminating) | NADP + 2 L-Glutamate ⇌ NADPH + 2-Oxoglutarate + L-Glutamine + H+ | cytosol | 1.4.1.13 | Bacteroides_ovatus.CDS.2835 and Bacteroides_ovatus.CDS.1047 and Bacteroides_ovatus.CDS.2778 and Bacteroides_ovatus.CDS.2834 and Bacteroides_ovatus.CDS.896 and Bacteroides_ovatus.CDS.800 | -
L-aspartate:L-glutamine amido-ligase (AMP-forming) | H2O + ATP + L-Aspartate + L-Glutamine → PPi + AMP + L-Glutamate + 2 H+ + L-Asparagine | cytosol | 6.3.5.4 | Bacteroides_ovatus.CDS.2836 | -
L-Glutamate:ammonia ligase (ADP-forming) | ATP + NH3 + L-Glutamate → ADP + Phosphate + L-Glutamine + H+ | cytosol | 6.3.1.2 | Bacteroides_ovatus.CDS.2478 or (Bacteroides_ovatus.CDS.2149 and Bacteroides_ovatus.CDS.2845) | -
L-Glutamine amidohydrolase | H2O + L-Glutamine → NH3 + L-Glutamate | cytosol | 6.3.5.4, 3.5.1.38, 3.5.1.2, 6.3.5.5 | Bacteroides_ovatus.CDS.4877 or (Bacteroides_ovatus.CDS.2830 and Bacteroides_ovatus.CDS.5314) or Bacteroides_ovatus.CDS.1595 or Bacteroides_ovatus.CDS.2831 | -
L-glutamate 1-carboxy-lyase (4-aminobutanoate-forming) | L-Glutamate + H+ → CO2 + GABA | cytosol | 4.1.1.15 | Bacteroides_ovatus.CDS.4878 | -
L-Asparagine amidohydrolase | H2O + L-Asparagine → NH3 + L-Aspartate | cytosol | 3.5.1.38, 3.5.1.1 | (Bacteroides_ovatus.CDS.2867 and Bacteroides_ovatus.CDS.1101) or Bacteroides_ovatus.CDS.4762 | -
L-Aspartate:ammonia ligase (AMP-forming) | ATP + NH3 + L-Aspartate → PPi + AMP + 2 H+ + L-Asparagine | cytosol | 6.3.5.4, 6.3.1.1 | Bacteroides_ovatus.CDS.1338 | -
L-aspartate 4-carboxy-lyase (L-alanine-forming) | L-Aspartate + H+ → CO2 + L-Alanine | cytosol | 4.1.1.12 | Bacteroides_ovatus.CDS.2572 | -
L-Citrulline:L-aspartate ligase (AMP-forming) | ATP + L-Aspartate + Citrulline → PPi + AMP + 2 H+ + L-Argininosuccinate | cytosol | 6.3.4.5 | Bacteroides_ovatus.CDS.999 | -
2-(Nomega-L-arginino)succinate arginine-lyase (fumarate-forming) | L-Argininosuccinate ⇌ L-Arginine + Fumarate | cytosol | 4.3.2.1 | Bacteroides_ovatus.CDS.959 | -
L-Aspartate ammonia-lyase | L-Aspartate ⇌ NH3 + Fumarate | cytosol | 3.5.1.38, 4.3.1.1 | Bacteroides_ovatus.CDS.4764 | -

Genes: Bacteroides_ovatus.CDS.358, Bacteroides_ovatus.CDS.2836, Bacteroides_ovatus.CDS.3826, Bacteroides_ovatus.CDS.959, Bacteroides_ovatus.CDS.1338, Bacteroides_ovatus.CDS.3970, Bacteroides_ovatus.CDS.2833, Bacteroides_ovatus.CDS.4295, Bacteroides_ovatus.CDS.4283, Bacteroides_ovatus.CDS.2478, Bacteroides_ovatus.CDS.2149, Bacteroides_ovatus.CDS.2845, Bacteroides_ovatus.CDS.2772, Bacteroides_ovatus.CDS.4877, Bacteroides_ovatus.CDS.2830, Bacteroides_ovatus.CDS.5314, Bacteroides_ovatus.CDS.1595, Bacteroides_ovatus.CDS.2831, Bacteroides_ovatus.CDS.1047, Bacteroides_ovatus.CDS.2778, Bacteroides_ovatus.CDS.2834, Bacteroides_ovatus.CDS.896, Bacteroides_ovatus.CDS.800, Bacteroides_ovatus.CDS.2835, Bacteroides_ovatus.CDS.3762, Bacteroides_ovatus.CDS.618, Bacteroides_ovatus.CDS.1118, Bacteroides_ovatus.CDS.5164, Bacteroides_ovatus.CDS.1091, Bacteroides_ovatus.CDS.3159, Bacteroides_ovatus.CDS.2572, Bacteroides_ovatus.CDS.4878, Bacteroides_ovatus.CDS.999, Bacteroides_ovatus.CDS.2867, Bacteroides_ovatus.CDS.1101, Bacteroides_ovatus.CDS.4762, Bacteroides_ovatus.CDS.4764

Subsystem: Alanine, aspartate and glutamate metabolism